Cardiolipin Biosynthesis CL(16:1(9Z)/20:3(5Z,8Z,11Z)/20:4(8Z,11Z,14Z,17Z)/20:4(8Z,11Z,14Z,17Z)) (SMP0084353, PW085371)

Organism: Caenorhabditis elegans
Category: Metabolic

Description:
Cardiolipin (CL) is an important component of the inner mitochondrial membrane where it constitutes about 20% of the total lipid composition. It is essential for the optimal function of numerous enzymes that are involved in mitochondrial energy metabolism (Wikipedia). Cardiolipin biosynthesis occurs mainly in the mitochondria, but there also exists an alternative synthesis route for CDP-diacylglycerol that takes place in the endoplasmic reticulum. This second route may supplement this pathway. All membrane-localized enzymes are coloured dark green in the image. First, dihydroxyacetone phosphate (or glycerone phosphate) from glycolysis is used by the cytosolic enzyme glycerol-3-phosphate dehydrogenase [NAD(+)] to synthesize sn-glycerol 3-phosphate. Second, the mitochondrial outer membrane enzyme glycerol-3-phosphate acyltransferase esterifies an acyl-group to the sn-1 position of sn-glycerol 3-phosphate to form 1-acyl-sn-glycerol 3-phosphate (lysophosphatidic acid or LPA). Third, the enzyme 1-acyl-sn-glycerol-3-phosphate acyltransferase converts LPA into phosphatidic acid (PA or 1,2-diacyl-sn-glycerol 3-phosphate) by esterifying an acyl-group to the sn-2 position of the glycerol backbone. PA is then transferred to the inner mitochondrial membrane to continue cardiolipin synthesis. Fourth, magnesium-dependent phosphatidate cytidylyltransferase catalyzes the conversion of PA into CDP-diacylglycerol. Fifth, CDP-diacylglycerol--glycerol-3-phosphate 3-phosphatidyltransferase synthesizes phosphatidylglycerophosphate (PGP). Sixth, phosphatidylglycerophosphatase and protein-tyrosine phosphatase dephosphorylates PGP to form phosphatidylglycerol (PG). Last, cardiolipin synthase catalyzes the synthesis of cardiolipin by transferring a phosphatidyl group from a second CDP-diacylglycerol to PG.

Reactions and transport:
1. NADH + Dihydroxyacetone phosphate + Hydrogen Ion => NAD + Glycerol 3-phosphate; catalyst: Glycerol-3-phosphate dehydrogenase [NAD(+)], cytoplasmic (gpdh-2)
2. Palmitoleyl-CoA + Glycerol 3-phosphate => Coenzyme A + LPA(16:1(9Z)/0:0); catalyst: Probable glycerol-3-phosphate acyltransferase, mitochondrial (acl-6)
3. LPA(16:1(9Z)/0:0) + Meadoyl-CoA => Coenzyme A + PA(16:1(9Z)/20:3(5Z,8Z,11Z)); catalyst: Putative 1-acyl-sn-glycerol-3-phosphate acyltransferase acl-1 (acl-1)
4. Transport: PA(16:1(9Z)/20:3(5Z,8Z,11Z)) [Mitochondrial Outer Membrane] => PA(16:1(9Z)/20:3(5Z,8Z,11Z)) [Mitochondrial Inner Membrane]
5. Cytidine triphosphate + PA(16:1(9Z)/20:3(5Z,8Z,11Z)) => CDP-DG(16:1(9Z)/20:3(5Z,8Z,11Z)) + Pyrophosphate; catalyst: Phosphatidate cytidylyltransferase (cdgs-1); EC 2.7.7.41
6. CDP-DG(16:1(9Z)/20:3(5Z,8Z,11Z)) + Glycerol 3-phosphate => Cytidine monophosphate + PGP(16:1(9Z)/20:3(5Z,8Z,11Z)); catalyst: CDP-diacylglycerol--glycerol-3-phosphate 3-phosphatidyltransferase (pgs-1); EC 2.7.8.5
7. Water + PGP(16:1(9Z)/20:3(5Z,8Z,11Z)) => PG(16:1(9Z)/20:3(5Z,8Z,11Z)) + Phosphate; catalyst: Uncharacterized protein (F13D11.3)
8. PG(16:1(9Z)/20:3(5Z,8Z,11Z)) + CDP-DG(20:4(8Z,11Z,14Z,17Z)/20:4(8Z,11Z,14Z,17Z)) => Cytidine monophosphate + CL(16:1(9Z)/20:3(5Z,8Z,11Z)/20:4(8Z,11Z,14Z,17Z)/20:4(8Z,11Z,14Z,17Z)); catalyst: Probable cardiolipin synthase (CMP-forming) (crls-1)

Linked pathways:
Glycolysis via Dihydroxyacetone phosphate

Proteins:
Probable glycerol-3-phosphate dehydrogenase 2 (gpdh-2, P34517); Probable cardiolipin synthase (CMP-forming) (crls-1, O01916); Uncharacterized protein (F13D11.3, Q19388); CDP-diacylglycerol--glycerol-3-phosphate 3-phosphatidyltransferase (pgs-1, Q9BL79); Phosphatidate cytidylyltransferase (cdgs-1, P53439); Putative 1-acyl-sn-glycerol-3-phosphate acyltransferase acl-1 (acl-1, Q93841); Probable glycerol-3-phosphate acyltransferase, mitochondrial (acl-6, Q22949)

Metabolites:
CDP-DG(16:1(9Z)/20:3(5Z,8Z,11Z)); CDP-DG(20:4(8Z,11Z,14Z,17Z)/20:4(8Z,11Z,14Z,17Z)); CL(16:1(9Z)/20:3(5Z,8Z,11Z)/20:4(8Z,11Z,14Z,17Z)/20:4(8Z,11Z,14Z,17Z)); Coenzyme A; Cytidine monophosphate; Cytidine triphosphate; Dihydroxyacetone phosphate; Glycerol 3-phosphate; Hydrogen Ion; LPA(16:1(9Z)/0:0); Meadoyl-CoA; NAD; NADH; PA(16:1(9Z)/20:3(5Z,8Z,11Z)); PG(16:1(9Z)/20:3(5Z,8Z,11Z)); PGP(16:1(9Z)/20:3(5Z,8Z,11Z)); Palmitoleyl-CoA; Phosphate; Pyrophosphate; Water